Generated by homology with MetaCyc database (JunGeng/Microbiota-D3): TCA cycle VII (acetate-producers)
Organism: Bacteroides fragilis YCH46
3 reactions and 3 genes.

reaction | equation | compartment | EC | gene rule | PMID
fumarase;fumarate hydratase;fumarase C;fumarase A;fumarase B | (S)-malate <=> fumarate + H2O | system | 4.2.1.2 | YP_097958.1 | -
citrate synthase | acetyl-CoA + oxaloacetate + H2O => citrate + coenzyme A + H+ | system | 2.3.3.16, 2.3.3.1 | YP_101029.3 | -
citrate hydro-lyase;citrate dehydratase;citrate hydro-lyase (cis-aconitate-forming);aconitase;aconitate hydratase;Cytoplasmic aconitate hydratase | citrate <=> cis-aconitate + H2O | system | - | YP_101031.1 | -